Starch and sucrose metabolism in Sphaerochaeta pleomorpha (strain ATCC BAA-1885 / DSM 22778 / Grapes)
Subsystem of Path2Models BMID000000141182, a genome-scale metabolic model of Sphaerochaeta pleomorpha (strain ATCC BAA-1885 / DSM 22778 / Grapes). It holds 21 reactions and 28 genes.
The model assigns no subsystems; reactions are grouped by the KEGG pathway of their KEGG reaction, so a group may be only a fragment of its pathway. Arrows are two-way because the pipeline did not curate directions.

1. alpha-D-Glucose 6-phosphate ketol-isomerase (MNXR35757_i), EC 5.3.1.9
   beta-D-fructofuranose 6-phosphate(2-) <-> alpha-D-glucose 6-phosphate(2-)  (intracellular)
   Genes: SpiGrapes_2074
   KEGG R02740

2. alpha-D-Glucose 1-phosphate 1,6-phosphomutase (MNXR34277_i), EC 5.4.2.10, 5.4.2.2, 5.4.2.5, 5.4.2.6, 5.4.2.8
   alpha-D-glucose 6-phosphate(2-) <-> alpha-D-glucose 1-phosphate(2-)  (intracellular)
   Genes: SpiGrapes_2961
   KEGG R00959

3. UDP-glucose glucophosphohydrolase (MNXR39729_i), EC 3.6.1.45, 3.6.1.8, 3.6.1.9
   H2O + UDP-D-glucose(2-) <-> 2 H(+) + UMP(2-) + alpha-D-glucose 1-phosphate(2-)  (intracellular)
   Genes: SpiGrapes_0435
   KEGG R00287

4. ATP:alpha-D-glucose-1-phosphate adenylyltransferase (MNXR33815_i), EC 2.7.7.27
   H(+) + ATP + alpha-D-glucose 1-phosphate(2-) <-> diphosphate(3-) + ADP-D-glucose  (intracellular)
   Genes: SpiGrapes_3068
   KEGG R00948

5. ADP-glucose:1,4-alpha-D-glucan 4-alpha-D-glucosyltransferase (MNXR59368_i), EC 2.4.1.21
   linear maltodextrin + ADP <-> ADP-D-glucose + linear maltodextrin  (intracellular)
   Genes: SpiGrapes_3069
   KEGG R02421, R06049

6. 1,4-alpha-D-Glucan:orthophosphate alpha-D-glucosyltransferase (MNXR59323_i), EC 2.4.1.1
   linear maltodextrin + alpha-D-glucose 1-phosphate(2-) <-> starch + phosphate  (intracellular)
   Genes: SpiGrapes_2118
   KEGG R02111, R06185

7. 1,4-alpha-D-Glucan:1,4-alpha-D-glucan 4-alpha-D-glycosyltransferase (MNXR59801_i), EC 2.4.1.25
   maltose <-> D-glucopyranose + linear maltodextrin  (intracellular)
   Genes: SpiGrapes_0315 or SpiGrapes_1241 or SpiGrapes_0318 or SpiGrapes_0699 or SpiGrapes_1546 or SpiGrapes_2537
   KEGG R05196, R06069

8. Sucrose:1,4-alpha-D-glucan 4-alpha-D-glucosyltransferase (MNXR59287_i), EC 2.4.1.4
   sucrose + linear maltodextrin <-> beta-D-fructofuranose + linear maltodextrin  (intracellular)
   Genes: SpiGrapes_0317
   KEGG R01823, R06052

9. ATP:D-fructose 6-phosphotransferase (MNXR35952_i), EC 2.7.1.1, 2.7.1.4
   H(+) + ADP + beta-D-fructofuranose 6-phosphate(2-) <-> beta-D-fructofuranose + ATP  (intracellular)
   Genes: SpiGrapes_2750 or SpiGrapes_3046
   KEGG R00760, R00867

10. sucrose alpha-glucohydrolase (MNXR11052_i), EC 3.2.1.20, 3.2.1.21, 3.2.1.22, 3.2.1.26, 3.2.1.48
   sucrose + H2O <-> beta-D-fructofuranose + alpha-D-glucose  (intracellular)
   Genes: SpiGrapes_0318 or SpiGrapes_0699 or SpiGrapes_1546 or SpiGrapes_2537
   KEGG R00802, R06088

11. ATP:alpha-D-glucose 6-phosphotransferase (MNXR14890_i), EC 2.7.1.1, 2.7.1.2
   H(+) + alpha-D-glucose 6-phosphate(2-) + ADP <-> ATP + alpha-D-glucose  (intracellular)
   Genes: SpiGrapes_1280 or SpiGrapes_1596 or SpiGrapes_1751 or SpiGrapes_2412 or SpiGrapes_2750
   KEGG R01786

12. D-Glucoside glucohydrolase (MNXR59493_i), EC 3.2.1.21
   H2O + D-glucoside <-> a primary alcohol + alpha-D-glucose  (intracellular)
   Genes: SpiGrapes_0233 or SpiGrapes_0702 or SpiGrapes_1223 or SpiGrapes_1696
   KEGG R03527

13. maltose glucohydrolase (MNXR14508_i), EC 3.2.1.20
   maltose + H2O <-> 2 alpha-D-glucose  (intracellular)
   Genes: SpiGrapes_0318 or SpiGrapes_0699 or SpiGrapes_1546 or SpiGrapes_2537 or SpiGrapes_0315 or SpiGrapes_1241
   KEGG R00028, R06084

14. alpha-D-Glucose 6-phosphate phosphohydrolase (MNXR14892_i), EC 3.1.3.9
   H2O + alpha-D-glucose 6-phosphate(2-) <-> phosphate + alpha-D-glucose  (intracellular)
   Genes: SpiGrapes_1280 or SpiGrapes_1596 or SpiGrapes_1751 or SpiGrapes_2412 or SpiGrapes_2750
   KEGG R01788

15. sucrose:phosphate alpha-D-glucosyltransferase (MNXR34806_i), EC 2.4.1.7
   sucrose + phosphate <-> beta-D-fructofuranose + alpha-D-glucose 1-phosphate(2-)  (intracellular)
   Genes: SpiGrapes_1836
   KEGG R00803, R06034

16. UDP-glucose:NAD+ 6-oxidoreductase (MNXR24865_i), EC 1.1.1.22
   H2O + UDP-D-glucose(2-) + 2 NAD(+) <-> 3 H(+) + 2 NADH(2-) + UDP-alpha-D-glucuronate(3-)  (intracellular)
   Genes: SpiGrapes_1572
   KEGG R00286

17. UDP-glucuronate 4-epimerase (MNXR5459_i), EC 5.1.3.6
   UDP-alpha-D-galacturonate <-> UDP-alpha-D-glucuronate(3-)  (intracellular)
   Genes: SpiGrapes_1571
   KEGG R01385

18. Pectin pectylhydrolase (MNXR35715_i), EC 3.1.1.11
   H2O + a pectin <-> methanol + Pectate  (intracellular)
   Genes: SpiGrapes_1856
   KEGG R02362, R06250

19. cellobiose glucohydrolase (MNXR14507_i), EC 3.2.1.21
   H2O + cellobiose <-> 2 beta-D-glucose  (intracellular)
   Genes: SpiGrapes_0233 or SpiGrapes_0702 or SpiGrapes_1223 or SpiGrapes_1696
   KEGG R00026

20. 1,4-beta-D-Glucan glucohydrolase (MNXR35780_i), EC 3.2.1.21
   H2O + Cellulose <-> beta-D-glucose + Cellulose  (intracellular)
   Genes: SpiGrapes_0233 or SpiGrapes_0702 or SpiGrapes_1223 or SpiGrapes_1696
   KEGG R02887, R06077

21. D-xylose xylohydrolase (MNXR14817_i), EC 3.2.1.37
   H2O + 1,4-beta-D-Xylan <-> D-xylose + 1,4-beta-D-Xylan  (intracellular)
   Genes: SpiGrapes_1804
   KEGG R01433, R06203